One subsystem of No description (dengxiao01/model_contorl), a genome-scale metabolic model of Fusobacterium nucleatum subsp. nucleatum ATCC 25586: 10 reactions and 9 genes.
The model file names no subsystems; reactions are grouped by the subsystem or pathway that their identifiers have in BiGG, VMH, KEGG or MetaCyc, so a group may be only a fragment of its pathway.

1. mnxr100288, EC 5.1.1.3
   D-glutamate ⇌ L-glutamate  (generic compartment 1)
   Genes: murI;FN1161

2. mnxr144996, EC 2.6.1.16
   alpha-D-glucosamine 6-phosphate + L-glutamate ⇌ beta-D-fructose 6-phosphate + L-glutamine  (generic compartment 1)
   Genes: glmS;FN0452

3. mnxr152000, EC 6.3.2.8
   L-alanine + UDP-N-acetyl-alpha-D-muramate + ATP ⇌ H(+) + ADP + UDP-N-acetyl-alpha-D-muramoyl-L-alanine + phosphate  (generic compartment 1)
   Genes: murC;FN1456

4. mnxr152004, EC 1.1.1.158, 1.3.1.98
   UDP-N-acetyl-alpha-D-muramate + NADP(+) ⇌ H(+) + UDP-N-acetyl-3-O-(1-carboxyvinyl)-alpha-D-glucosamine + NADPH  (generic compartment 1)
   Genes: murB;FN1455

5. mnxr146653, EC 2.5.1.7
   UDP-N-acetyl-alpha-D-glucosamine + phosphoenolpyruvate ⇌ UDP-N-acetyl-3-O-(1-carboxyvinyl)-alpha-D-glucosamine + phosphate  (generic compartment 1)
   Genes: murA;FN1520

6. mnxr188639, EC 5.4.2.10
   alpha-D-glucosamine 6-phosphate ⇌ alpha-D-glucosamine 1-phosphate  (generic compartment 1)
   Genes: glmM;FN0366

7. mnxr109490, EC 2.3.1.157, 2.3.1.4
   acetyl-CoA + alpha-D-glucosamine 1-phosphate ⇌ N-acetyl-alpha-D-glucosamine 1-phosphate + H(+) + CoA  (generic compartment 1)
   Genes: glmU;FN1991

8. mnxr106519, EC 2.7.7.23
   UTP + N-acetyl-alpha-D-glucosamine 1-phosphate + H(+) ⇌ UDP-N-acetyl-alpha-D-glucosamine + diphosphate  (generic compartment 1)
   Genes: glmU;FN1991

9. mnxr190644, EC 6.3.2.4
   D-alanyl-D-alanine + H(+) + ADP + phosphate ⇌ 2 D-alanine + ATP  (generic compartment 1)
   Genes: ddl;FN1454

10. mnxr97968, EC 4.3.1.7
   ethanolamine ⇌ NH4(+) + acetaldehyde  (generic compartment 1)
   Genes: eutC;FN0080

Subsystem: Cell Envelope Biosynthesis